One subsystem of AGORA2 Escherichia coli DEC12B, a genome-scale metabolic model of Escherichia coli DEC12B, version 2.01: 12 reactions and 12 genes.

- ATP + pantetheine <-> ADP + H+ + Pantetheine 4-phosphate in the cytosol. ATP:Pantothenate 4-Phosphotransferase (EC 2.7.1.33), encoded by 868192.3.5171_7.peg. MetaNetX MNXR5843.
- ATP + H+ + Pantetheine 4-phosphate -> Dephospho-CoA + Diphosphate in the cytosol. Phosphopantetheine Adenylyltransferase (Ec 2.7.7.3), encoded by 868192.3.4985_15.peg. MetaNetX MNXR4514.
- ATP + Dephospho-CoA -> ADP + CoA + H+ in the cytosol. Dephospho Coenzyme A Kinase (EC 2.7.1.24), encoded by 868192.3.305_12.peg. Rhea 18248; KEGG R00130; MetaNetX MNXR97762.
- 2-Dehydropantoate <-> 3-methyl-2-oxobutanoate + formaldehyde in the cytosol. 2 dehydropantoate formaldehyde lyase 3 methyl 2 oxobutanoate forming, encoded by BD23_RS29140 or BD23_RS02090. MetaNetX MNXR7147.
- 3-methyl-2-oxobutanoate + H2O + 5,10-Methylenetetrahydrofolate -> 2-Dehydropantoate + 5,6,7,8-Tetrahydrofolate in the cytosol. 3-methyl-2-oxobutanoate hydroxymethyltransferase (EC 2.1.2.11), encoded by 868192.3.337.peg. MetaNetX MNXR3626.
- 2-Dehydropantoate + H+ + NADPH -> NADP+ + (R)-Pantoate in the cytosol. 2-dehydropantoate 2-reductase (EC 1.1.1.169), encoded by 868192.3.630.peg.
- beta-alanine + ATP + (R)-Pantoate -> AMP + H+ + (R)-Pantothenate + Diphosphate in the cytosol. pantothenate synthase (EC 6.3.2.1), encoded by 868192.3.336.peg. MetaNetX MNXR4088.
- ATP + (R)-Pantothenate -> D-4-Phosphopantothenate + ADP + H+ in the cytosol. Pantothenate Kinase (EC 2.7.1.33), encoded by 868192.3.5171_7.peg. Rhea 16376; KEGG R03018; MetaNetX MNXR103050.
- D-4-Phosphopantothenate + CTP + L-cysteine -> N-((R)-4-Phosphopantothenoyl)-L-cysteine + CMP + H+ + Diphosphate in the cytosol. (R)-4-Phosphopantothenate:L-Cysteine Ligase Ec:6.3.2.5, encoded by 868192.3.4979.peg or 868192.3.4980.peg. MetaNetX MNXR4400.
- N-((R)-4-Phosphopantothenoyl)-L-cysteine + H+ -> CO2 + Pantetheine 4-phosphate in the cytosol. Phosphopantothenoylcysteine Decarboxylase (EC 4.1.1.36), encoded by 868192.3.4979.peg or 868192.3.4980.peg. Rhea 16796; KEGG R03269; MetaNetX MNXR103098.
- apoprotein + CoA -> acyl carrier protein + H+ + adenosine 3,5-bismonophosphate(4-) in the cytosol. acyl-carrier protein synthase (EC 2.7.8.7), encoded by BD23_RS10070. MetaNetX MNXR81542.
- acyl carrier protein + H2O -> apoprotein + H+ + Pantetheine 4-phosphate in the cytosol. [acyl-carrier-protein] phosphodiesterase (EC 3.1.4.14), encoded by BD23_RS22840. MetaNetX MNXR81549.

Subsystem: CoA synthesis